Reactions with no subsystem in an organism or community that the file does not name
Subsystem of SRR9206313.asm1 (Gibbons-Lab/2021_microbiome_course_data), a genome-scale metabolic model of an organism or community that the file does not name. It holds 45 reactions and 34 genes.

1. Aryl alcohol dehydrogenase (AALDH)
   NADH + Phenylacetaldehyde <-> NAD+ + Phenylethyl alcohol  (cytosol)
   Genes: k141_94_82

2. Phosphoadenylyl selenate reductase  thioredoxin (ADSELR)
   3'-Phosphoadenylylselenate + Reduced thioredoxin -> 2 H+ + Adenosine 3',5'-bisphosphate + Selenite + Oxidized thioredoxin  (cytosol)
   Genes: k141_110_71 or k141_99_45

3. Phosphomethylpyrimidine synthase (AHMMPS2)
   5-amino-1-(5-phospho-D-ribosyl)imidazole + S-Adenosyl-L-methionine -> 4-Amino-2-methyl-5-phosphomethylpyrimidine + Carbon monoxide + 5'-Deoxyadenosine + Formate + H+ + L-Methionine  (cytosol)
   Genes: k141_119_160

4. 4-amino-5-hydroxymethyl-2-methylpyrimidine 5-phosphotransferase (ATP) (AHMMPDPT)
   4-Amino-2-methyl-5-phosphomethylpyrimidine + ATP -> 2-Methyl-4-amino-5-hydroxymethylpyrimidine diphosphate + ADP + H+  (cytosol)

5. Biomass reaction (Growth)
   0.000223 10-Formyltetrahydrofolate + 0.513689 L-Alanine + 0.000223 S-Adenosyl-L-methionine + 0.295792 L-Arginine + 0.241055 L-Asparagine + 0.241055 L-Aspartate + 54.1248 ATP + 0.005205 Calcium + 0.005205 Chloride + 0.000576 CoA + 0.0001 Co2+ + 0.133508 CTP + 0.000709 Copper + 0.09158 L-Cysteine + 0.026166 DATP + 0.027017 DCTP + 0.027017 DGTP + 0.026166 DTTP + 0.000223 FAD + 0.006715 Fe2+ + 0.007808 Iron (Fe3+) + 0.26316 L-Glutamine + 0.26316 L-Glutamate + 0.612638 Glycine + 0.215096 GTP + 48.6015 H2O + 0.094738 L-Histidine + 0.290529 L-Isoleucine + 0.195193 Potassium + 0.450531 L-Leucine + 0.343161 L-Lysine + 0.153686 L-Methionine + 0.008675 Magnesium + 0.000223 5,10-Methylenetetrahydrofolate + 0.000691 Manganese + 0.0001 Menaquinol 8 + 0.001831 NAD+ + 0.000447 NADP+ + 0.185265 L-Phenylalanine + 0.221055 L-Proline + 0.000223 Pyridoxal 5'-phosphate + 0.000223 Riboflavin C17H20N4O6 + 0.215792 L-Serine + 0.004338 Sulfate + 0.000223 5,6,7,8-Tetrahydrofolate + 0.000223 Thiamine diphosphate + 0.253687 L-Threonine + 0.056843 L-Tryptophan + 0.137896 L-Tyrosine + 0.1 Undecaprenyl-diphospho-N-acetylmuramoyl-(N-acetylglucosamine)-L-ala-D-glu-meso-2,6-diaminopimeloyl-D-ala-D-ala + 0.144104 UTP + 0.423162 L-Valine + 0.000341 Zinc -> 53.95 ADP + 53.95 H+ + 53.9457 Phosphate + 0.773903 Diphosphate  (cytosol)

6. Anthranilate synthase (NH3) (ANSN)
   Chorismate + Ammonia -> Anthranilate + H2O + Pyruvate  (cytosol)
   Genes: k141_23_46 and k141_23_47

7. Pyruvate acetaldehydetransferase (decarboxylating) (ACLSa_1)
   2 H+ + Pyruvate + Thiamine diphosphate -> 2-(alpha-Hydroxyethyl)thiamine diphosphate + CO2  (cytosol)
   Genes: k141_135_49 and k141_27_42

8. 2-aceto-2-hydroxybutanoate synthase (ACHBS2)
   2-(alpha-Hydroxyethyl)thiamine diphosphate + 2-Oxobutanoate -> (S)-2-Aceto-2-hydroxybutanoate + H+ + Thiamine diphosphate  (cytosol)
   Genes: k141_135_49 and k141_27_42

9. PDC
   2-(alpha-Hydroxyethyl)thiamine diphosphate <-> Acetaldehyde + Thiamine diphosphate  (cytosol)

10. Acetolactate synthase (ACLSb_1)
   2-(alpha-Hydroxyethyl)thiamine diphosphate + Pyruvate -> (S)-2-Acetolactate + H+ + Thiamine diphosphate  (cytosol)
   Genes: k141_135_49 and k141_27_42

11. L-alanine dehydrogenase (ALAD_L2)
   2 H+ + NADH + Ammonia + Pyruvate -> L-Alanine + H2O + NAD+  (cytosol)
   Genes: k141_117_43

12. L-aspartate oxidase (deaminating; oxaloacetate) (ASPO5_2)
   L-Aspartate + H2O + O2 -> Hydrogen peroxide + H+ + Ammonia + Oxaloacetate  (cytosol)
   Genes: k141_25_25

13. Catalase  periplasm (CATpp)
   2 Hydrogen peroxide -> 2 H2O + O2  (periplasm)
   Genes: k141_52_11

14. CTP synthase (NH3) (CTPS1_2)
   ATP + Ammonia + UTP -> ADP + CTP + H+ + Phosphate  (cytosol)
   Genes: k141_60_66

15. FGFT
   N2-Formyl-N1-(5-phospho-D-ribosyl)glycinamide + 2 H+ + 5,6,7,8-Tetrahydrofolate -> N1-(5-Phospho-D-ribosyl)glycinamide + H2O + 5,10-Methenyltetrahydrofolate  (cytosol)
   Genes: k141_119_103 or k141_11_55

16. Flavodoxin reductase (NADPH) (FLDR), EC 1.19.1.1
   Flavodoxin (oxidized) - obsolete + H+ + NADPH -> Flavodoxin (reduced) - obsolete + NADP+  (cytosol)
   Genes: k141_23_31 or k141_32_31

17. Aldose 1 epimerase (GALM)
   D-Galactose <-> Alpha D galactose  (cytosol)
   Genes: k141_63_14

18. Galactokinase (GALK2)
   Alpha D galactose + ATP -> ADP + Alpha-D-Galactose 1-phosphate + H+  (cytosol)
   Genes: k141_63_12

19. Glutamine synthetase (GLNS_1)
   ATP + L-Glutamate + Ammonia -> ADP + L-Glutamine + Phosphate  (cytosol)
   Genes: k141_60_7 or k141_96_26

20. Glutamyl tRNA synthetase (GLUTRS_2)
   ATP + L-Glutamate + TRNA (Glu) -> AMP + L-Glutamyl-tRNA(Glu) + Diphosphate  (cytosol)
   Genes: k141_50_15

21. Histidinol dehydrogenase (HISTDa_1)
   L-Histidinol + NAD+ -> 2 H+ + L-Histidinal + NADH  (cytosol)
   Genes: k141_99_63

22. Histidinal dehydrogenase (HISTDb_1)
   H2O + L-Histidinal + NAD+ -> H+ + L-Histidine + NADH  (cytosol)
   Genes: k141_99_63

23. Hydroxymethylbilane synthase (HMBS_1)
   H2O + 4 Porphobilinogen -> 4 H+ + Hydroxymethylbilane + 4 Ammonia  (cytosol)

24. 2C-methyl-D-erythritol 2,4 cyclodiphosphate dehydratase (FRDX) (MECDPDH3_syn)
   2-C-methyl-D-erythritol 2,4-cyclodiphosphate + 2 Reduced ferredoxin + H+ -> 2 Oxidized ferredoxin + 1-hydroxy-2-methyl-2-(E)-butenyl 4-diphosphate + H2O  (cytosol)
   Genes: k141_112_2

25. NADH peroxidase (NADHPO), EC 1.11.1.1
   Hydrogen peroxide + H+ + NADH -> 2 H2O + NAD+  (cytosol)
   Genes: k141_111_7 or (k141_104_52 and k141_104_53)

26. NADH oxidase (NOX), EC 1.6.3.1, 1.6.3.3
   H+ + NADH + O2 -> Hydrogen peroxide + NAD+  (cytosol)
   Genes: k141_111_7

27. Naphthoate synthase a (NPHSa)
   H+ + O-Succinylbenzoyl-CoA -> 1,4-Dihydroxy-2-naphthoyl-CoA + H2O  (cytosol)
   Genes: k141_114_22

28. Naphthoate synthase b (NPHSb)
   1,4-Dihydroxy-2-naphthoyl-CoA + H2O -> CoA + 1,4-Dihydroxy-2-naphthoate + H+  (cytosol)

29. Pyrodoxine-5-phosphate synthase a (PDX5PSa)
   NAD+ + O-Phospho-4-hydroxy-L-threonine -> 2-Amino-3-oxo-4-phosphonooxybutyrate + H+ + NADH  (cytosol)
   Genes: k141_83_78

30. Pyrodoxine-5-phosphate synthase b (PDX5PSb)
   2-Amino-3-oxo-4-phosphonooxybutyrate + H+ -> 3-Amino-2-oxopropyl phosphate + CO2  (cytosol)

31. Pyrodoxine-5-phosphate synthase c (PDX5PSc)
   3-Amino-2-oxopropyl phosphate + 1-deoxy-D-xylulose 5-phosphate <-> 2 H2O + H+ + Pyridoxine 5'-phosphate + Phosphate  (cytosol)
   Genes: k141_46_84

32. Prenyl transferase (PREN)
   Farnesyl diphosphate + 4 Isopentenyl diphosphate -> All-trans-Heptaprenyl diphosphate + 4 Diphosphate  (cytosol)
   Genes: k141_85_6

33. Tryptophan synthase (TRPS3_1)
   C'-(3-Indolyl)-glycerol 3-phosphate -> Glyceraldehyde 3-phosphate + Indole  (cytosol)
   Genes: k141_23_42 and k141_23_48

34. Tryptophan synthase (TRPS2_1)
   Indole + L-Serine <-> H2O + L-Tryptophan  (cytosol)
   Genes: k141_23_42 and k141_23_48

35. Aromatic amino acid aminotransferase phenylalanine (araphe3)
   Indolepyruvate + L-Phenylalanine <-> Phenylpyruvate + L-Tryptophan  (cytosol)
   Genes: k141_51_11

36. Aromatic amino acid aminotransferase phenylalanine (araphe1)
   4-Methyl-2-oxopentanoate + L-Phenylalanine <-> L-Leucine + Phenylpyruvate  (cytosol)
   Genes: k141_51_11

37. Aromatic amino acid aminotransferase tryptophan (aratry1)
   4-Methyl-2-oxopentanoate + L-Tryptophan <-> Indolepyruvate + L-Leucine  (cytosol)
   Genes: k141_51_11

38. Aromatic amino acid aminotransferase tryptophan (aratry2)
   (S)-3-Methyl-2-oxopentanoate + L-Tryptophan <-> L-Isoleucine + Indolepyruvate  (cytosol)
   Genes: k141_51_11

39. Aromatic amino acid aminotransferase phenylalanine (araphe2)
   (S)-3-Methyl-2-oxopentanoate + L-Phenylalanine <-> L-Isoleucine + Phenylpyruvate  (cytosol)
   Genes: k141_51_11

40. Aromatic amino acid aminotransferase tyrosine (aratyr2)
   (S)-3-Methyl-2-oxopentanoate + L-Tyrosine <-> 3-(4-Hydroxyphenyl)pyruvate + L-Isoleucine  (cytosol)
   Genes: k141_51_11

41. Aromatic amino acid aminotransferase tyrosine (aratyr1)
   4-Methyl-2-oxopentanoate + L-Tyrosine <-> 3-(4-Hydroxyphenyl)pyruvate + L-Leucine  (cytosol)
   Genes: k141_51_11

42. Aromatic amino acid aminotransferase tyrosine (aratyr3)
   Phenylpyruvate + L-Tyrosine <-> 3-(4-Hydroxyphenyl)pyruvate + L-Phenylalanine  (cytosol)
   Genes: k141_51_11

43. Aromatic amino acid aminotransferase tyrosine (aratyr4)
   Indolepyruvate + L-Tyrosine <-> 3-(4-Hydroxyphenyl)pyruvate + L-Tryptophan  (cytosol)
   Genes: k141_51_11

44. Glycine oxidoreductase (NADH) (GOR1)
   Glyoxylate + 2 H+ + NADH + Ammonia -> Glycine + H2O + NAD+  (cytosol)
   Genes: k141_117_43

45. Glycine oxidase (GOX)
   Glycine + H2O + O2 -> Glyoxylate + Hydrogen peroxide + H+ + Ammonia  (cytosol)
   Genes: k141_119_159

Genes: k141_94_82, k141_135_49, k141_27_42, k141_110_71, k141_99_45, k141_119_160, k141_117_43, k141_23_46, k141_23_47, k141_25_25, k141_52_11, k141_60_66, k141_119_103, k141_11_55, k141_23_31, k141_32_31, k141_63_12, k141_63_14, k141_60_7, k141_96_26, k141_50_15, k141_119_159, k141_99_63, k141_112_2, k141_111_7, k141_104_52, k141_104_53, k141_114_22, k141_83_78, k141_46_84, k141_85_6, k141_23_42, k141_23_48, k141_51_11